KBase model GCF_001693675.1: Carotenoid biosynthesis
Organism: Streptomyces clavuligerus
3 reactions and 1 gene.
The model file names no subsystems; reactions are grouped by the subsystem or pathway that their identifiers have in BiGG, VMH, KEGG or MetaCyc, so a group may be only a fragment of its pathway.

1. Geranylgeranyl-diphosphate:geranylgeranyl-diphosphate geranylgeranyltransferase, EC 2.5.1.32, 2.5.1.99
   2 Geranylgeranyl diphosphate -> PPi + H+ + Prephytoene diphosphate  (cytosol)
   Genes: BB341_RS02825

2. prephytoene diphosphate:geranylgeranyl-diphosphate geranylgeranyltransferase, EC 2.5.1.32
   Prephytoene diphosphate -> PPi + H+ + 15-cis-Phytoene  (cytosol)
   Genes: BB341_RS02825

3. prephytoene diphosphate:geranylgeranyl-diphosphate geranylgeranyltransferase, EC 2.5.1.32
   Prephytoene diphosphate -> PPi + H+ + Phytoene  (cytosol)
   Genes: BB341_RS02825